One subsystem of AGORA2 Helicobacter pylori G27, a genome-scale metabolic model of Helicobacter pylori G27, version 2.01: 11 reactions and 12 genes.
Reactions are grouped by the subsystem they have in other AGORA2 strains.

1. 3,4-Dihydroxy-2-butanone-4-phosphate synthase, EC 4.1.99.12
   D-ribulose 5-phosphate(2-) -> 3,4-dihydroxy-2-butanone 4-phosphate + Formate + H+  (cytoplasm)
   Genes: 563041.6.816_6.peg

2. riboflavin synthase, EC 2.5.1.9
   4-(1-D-Ribitylamino)-5-aminouracil + 3,4-dihydroxy-2-butanone 4-phosphate -> 6,7-Dimethyl-8-(1-D-ribityl)lumazine + 2 H2O + phosphate  (cytoplasm)
   Genes: 563041.6.2_8.peg

3. riboflavin synthase, EC 2.5.1.9
   2 6,7-Dimethyl-8-(1-D-ribityl)lumazine -> 4-(1-D-Ribitylamino)-5-aminouracil + Riboflavin  (cytoplasm)
   Genes: 563041.6.1639_10.peg

4. Riboflavin Kinase, EC 2.7.1.26
   ATP + Riboflavin -> ADP + FMN + H+  (cytoplasm)
   Genes: 563041.6.377_19_17.peg

5. FMN Adenylyltransferase, EC 2.7.7.2
   ATP + FMN + H+ -> FAD + Diphosphate  (cytoplasm)
   Genes: 563041.6.377_19_17.peg

6. diaminohydroxyphosphoribosylaminopryrimidine deaminase (25drapp), EC 3.5.4.26
   2,5-Diamino-6-(ribosylamino)-4-(3H)-pyrimidinone 5-phosphate + H2O + H+ -> 5-Amino-6-(5-phosphoribosylamino)uracil + Ammonium  (cytoplasm)
   Genes: 563041.6."1552_2_5.peg or 563041.6.274_4".peg

7. 5-amino-6-(5-phosphoribosylamino)uracil reductase, EC 1.1.1.193
   5-Amino-6-(5-phosphoribosylamino)uracil + H+ + NADPH -> 5-Amino-6-(5-phosphoribitylamino)uracil + NADP+  (cytoplasm)
   Genes: 563041.6.1552_2_5.peg

8. Ferroxidase, EC 1.16.3.1
   4 Fe2+ + 4 H+ + O2 -> 4 Fe3+ + 2 H2O  (cytoplasm)
   Genes: HPG27_RS01220

9. GTP cyclohydrolase II, EC 3.5.4.25
   GTP + 3 H2O -> 2,5-Diamino-6-hydroxy-4-(5-phosphoribosylamino)-pyrimidine + Formate + 2 H+ + Diphosphate  (cytoplasm)
   Genes: 563041.6."814.peg or 563041.6.816_6".peg

10. diaminohydroxyphosphoribosylaminopyrimidine deaminase, EC 3.5.4.26
   2,5-Diamino-6-hydroxy-4-(5-phosphoribosylamino)-pyrimidine + H2O + H+ -> 5-Amino-6-(5-phosphoribosylamino)uracil + Ammonium  (cytoplasm)
   Genes: HPG27_RS07470 and HPG27_RS07470

11. GTP diphosphokinase, EC 2.7.6.5
   ATP + GTP -> AMP + Guanosine 3-diphosphate 5-triphosphate + H+  (cytoplasm)
   Genes: HPG27_RS03780

Subsystem: Vitamin B2 metabolism